Amino sugar and nucleotide sugar metabolism in Propionibacterium avidum 44067
Subsystem of Path2Models BMID000000142322, a genome-scale metabolic model of Propionibacterium avidum 44067. It holds 34 reactions and 35 genes.
The model assigns no subsystems; reactions are grouped by the KEGG pathway of their KEGG reaction, so a group may be only a fragment of its pathway. Arrows are two-way because the pipeline did not curate directions.

1. UDP-glucose 4-epimerase (MNXR55998_i), EC 5.1.3.2
   UDP-D-glucose(2-) <=> UDP-alpha-D-galactose  (intracellular)
   Genes: galE

2. ATP:D-galactose 1-phosphotransferase (MNXR32659_i), EC 2.7.1.6
   H(+) + alpha-D-galactose 1-phosphate(2-) + ADP <=> ATP + D-galactopyranose  (intracellular)
   Genes: PALO_RS10885 or galK

3. UDP-N-acetyl-D-glucosamine 2-epimerase (MNXR55977_i), EC 3.2.1.-, 3.2.1.183, 5.1.3.14
   H2O + UDP-N-acetyl-alpha-D-glucosamine(2-) <=> H(+) + UDP + N-acetyl-alpha-D-mannosamine  (intracellular)
   Genes: wecB

4. phosphoenolpyruvate:N-acetyl-D-mannosamine C-(1-carboxyvinyl)transferase (phosphate-hydrolysing, 2-carboxy-2-oxoethyl-forming) (MNXR59284_i), EC 2.5.1.56, 4.1.3.19
   H2O + N-acetyl-alpha-D-mannosamine + phosphoenolpyruvate <=> N-acetylneuraminate + phosphate  (intracellular)
   Genes: PALO_RS09620

5. CTP:N-acetylneuraminate cytidylyltransferase (MNXR1223_i), EC 2.7.7.43
   H(+) + diphosphate(3-) + CMP-N-acetyl-beta-neuraminate <=> N-acetylneuraminate + CTP(3-)  (intracellular)
   Genes: PALO_RS09615

6. CTP:N-glycoloylneuraminate cytidylyltransferase (MNXR15600_i), EC 2.7.7.43
   H(+) + diphosphate(3-) + CMP-N-glycoloyl-beta-neuraminate(2-) <=> N-glycoloylneuraminate + CTP(3-)  (intracellular)
   Genes: PALO_RS09615

7. N-Acetyl-D-glucosamine-6-phosphate amidohydrolase (MNXR542_i), EC 3.5.1.25
   H2O + N-acetyl-D-glucosamine 6-phosphate <=> acetate + 2-ammonio-2-deoxy-D-glucopyranose 6-phosphate(1-)  (intracellular)
   Genes: PALO_RS08380

8. L-glutamine:D-fructose-6-phosphate isomerase (deaminating) (MNXR37162_i), EC 2.6.1.16
   L-glutamine zwitterion + beta-D-fructofuranose 6-phosphate(2-) <=> 2-ammonio-2-deoxy-D-glucopyranose 6-phosphate(1-) + L-glutamate  (intracellular)
   Genes: glmS or nagB

9. D-glucosamine-6-phosphate aminohydrolase (ketol isomerizing) (MNXR37125_i), EC 3.5.99.6
   H2O + 2-ammonio-2-deoxy-D-glucopyranose 6-phosphate(1-) <=> NH4(+) + beta-D-fructofuranose 6-phosphate(2-)  (intracellular)
   Genes: nagB or glmS

10. alpha-D-Glucose 6-phosphate ketol-isomerase (MNXR35757_i), EC 5.3.1.9
   beta-D-fructofuranose 6-phosphate(2-) <=> alpha-D-glucose 6-phosphate(2-)  (intracellular)
   Genes: pgi

11. Protein-N(pai)-phosphohistidine:sugar N(pai)-phosphotransferase (MNXR15133_i), EC 2.7.1.69
   2 H(+) + alpha-D-glucose 6-phosphate(2-) + Protein histidine <=> D-glucopyranose + Protein N(pi)-phospho-L-histidine  (intracellular)
   Genes: PALO_RS07425 or PALO_RS09120 or PALO_RS09125

12. Protein-N(pai)-phosphohistidine:sugar N(pai)-phosphotransferase (MNXR18215_i), EC 2.7.1.69
   2 H(+) + N-acetyl-beta-muramate 6-phosphate + Protein histidine <=> N-acetylmuramate + Protein N(pi)-phospho-L-histidine  (intracellular)
   Genes: PALO_RS07425 or PALO_RS09125

13. Protein-N(pai)-phosphohistidine:sugar N(pai)-phosphotransferase (MNXR15961_i), EC 2.7.1.69
   2 H(+) + N-acetyl-D-glucosamine 6-phosphate + Protein histidine <=> N-acetyl-D-glucosamine + Protein N(pi)-phospho-L-histidine  (intracellular)
   Genes: PALO_RS07430 or PALO_RS07435

14. chitobiose N-acetylglucosaminohydrolase (MNXR5635_i), EC 3.2.1.52
   N,N'-diacetylchitobiose + H2O <=> 2 N-acetyl-D-glucosamine  (intracellular)
   Genes: PALO_RS02755 or PALO_RS10265

15. alpha-D-Glucose 1-phosphate 1,6-phosphomutase (MNXR34277_i), EC 5.4.2.10, 5.4.2.2, 5.4.2.5, 5.4.2.6, 5.4.2.8
   alpha-D-glucose 6-phosphate(2-) <=> alpha-D-glucose 1-phosphate(2-)  (intracellular)
   Genes: pgm

16. UTP:alpha-D-glucose-1-phosphate uridylyltransferase (MNXR37123_i), EC 2.7.7.9
   H(+) + diphosphate(3-) + UDP-D-glucose(2-) <=> H(+) + UTP (3-) + alpha-D-glucose 1-phosphate(2-)  (intracellular)
   Genes: PALO_RS08345

17. ATP:alpha-D-glucose-1-phosphate adenylyltransferase (MNXR33815_i), EC 2.7.7.27
   H(+) + ATP + alpha-D-glucose 1-phosphate(2-) <=> diphosphate(3-) + ADP-D-glucose  (intracellular)
   Genes: glgC

18. UTP:N-acetyl-alpha-D-glucosamine-1-phosphate uridylyltransferase (MNXR5200_i), EC 2.7.7.23
   H(+) + diphosphate(3-) + UDP-N-acetyl-alpha-D-glucosamine(2-) <=> H(+) + UTP (3-) + N-acetyl-alpha-D-glucosamine 1-phosphate(2-)  (intracellular)
   Genes: PALO_RS06485 or glmU

19. Acetyl-CoA:D-glucosamine-1-phosphate N-acetyltransferase (MNXR2417_i), EC 2.3.1.157
   H(+) + CoA + N-acetyl-alpha-D-glucosamine 1-phosphate(2-) <=> acetyl-CoA(4-) + alpha-D-glucosamine 1-phosphate(1-)  (intracellular)
   Genes: glmU

20. acetyl-CoA:D-glucosamine-6-phosphate N-acetyltransferase (MNXR375_i), EC 2.3.1.4
   H(+) + CoA + N-acetyl-D-glucosamine 6-phosphate <=> acetyl-CoA(4-) + 2-ammonio-2-deoxy-D-glucopyranose 6-phosphate(1-)  (intracellular)
   Genes: PALO_RS08380

21. D-Glucosamine 1-phosphate 1,6-phosphomutase (MNXR4183_i), EC 5.4.2.10, 5.4.2.2
   alpha-D-glucosamine 1-phosphate(1-) <=> 2-ammonio-2-deoxy-D-glucopyranose 6-phosphate(1-)  (intracellular)
   Genes: glmM

22. ATP:alpha-D-glucose 6-phosphotransferase (MNXR14890_i), EC 2.7.1.1, 2.7.1.2
   H(+) + alpha-D-glucose 6-phosphate(2-) + ADP <=> ATP + alpha-D-glucose  (intracellular)
   Genes: PALO_RS07250 or ppgK

23. Polyphosphate:D-glucose 6-phosphotransferase (MNXR14977_i), EC 2.7.1.63
   an oligophosphate + alpha-D-glucose <=> an oligophosphate + alpha-D-glucose 6-phosphate(2-)  (intracellular)
   Genes: ppgK or PALO_RS07250

24. ATP:D-fructose 6-phosphotransferase (MNXR35952_i), EC 2.7.1.1, 2.7.1.4
   H(+) + ADP + beta-D-fructofuranose 6-phosphate(2-) <=> beta-D-fructofuranose + ATP  (intracellular)
   Genes: PALO_RS10985

25. D-mannose-6-phosphate aldose-ketose-isomerase (MNXR35641_i), EC 5.3.1.8
   beta-D-fructofuranose 6-phosphate(2-) <=> D-mannopyranose 6-phosphate(2-)  (intracellular)
   Genes: manA or manA

26. UDP-N-acetyl-D-glucosamine 2-epimerase (MNXR55976_i), EC 5.1.3.14
   UDP-N-acetyl-alpha-D-glucosamine(2-) <=> UDP-N-acetyl-alpha-D-mannosamine  (intracellular)
   Genes: wecB

27. Phosphoenolpyruvate:UDP-N-acetyl-D-glucosamine 1-carboxyvinyl-transferase (MNXR55980_i), EC 2.5.1.7
   UDP-N-acetyl-alpha-D-glucosamine(2-) + phosphoenolpyruvate <=> UDP-N-acetyl-3-O-(1-carboxylatovinyl)-alpha-D-glucosamine + phosphate  (intracellular)
   Genes: PALO_RS04885

28. UDP-N-acetylmuramate:NADP+ oxidoreductase (MNXR56251_i), EC 1.1.1.158
   H(+) + NADH(2-) + UDP-N-acetyl-3-O-(1-carboxylatovinyl)-alpha-D-glucosamine <=> UDP-N-acetyl-alpha-D-muramate + NAD(+)  (intracellular)
   Genes: PALO_RS01530

29. UDP-glucose:NAD+ 6-oxidoreductase (MNXR24865_i), EC 1.1.1.22
   H2O + UDP-D-glucose(2-) + 2 NAD(+) <=> 3 H(+) + 2 NADH(2-) + UDP-alpha-D-glucuronate(3-)  (intracellular)
   Genes: PALO_RS07795

30. UDP-N-acetylmuramate:NADP+ oxidoreductase (MNXR55988_i), EC 1.1.1.158
   H(+) + UDP-N-acetyl-3-O-(1-carboxylatovinyl)-alpha-D-glucosamine + NADPH <=> NADP(+) + UDP-N-acetyl-alpha-D-muramate  (intracellular)
   Genes: PALO_RS01530

31. N-Acetyl-D-glucosamine 6-phosphate 2-epimerase (MNXR55038_i), EC 5.1.3.9
   N-acetyl-D-glucosamine 6-phosphate <=> N-acetyl-D-mannosamine-6-phosphate  (intracellular)
   Genes: PALO_RS00990 or PALO_RS09115

32. phosphoenolpyruvate:N-acetyl-D-mannosamine-6-phosphate C-(1-carboxyvinyl)transferase (phosphate-hydrolysing, 2-carboxy-2-oxoethyl-forming) (MNXR54955_i), EC 2.5.1.56, 2.5.1.57
   N-acetyl-D-mannosamine-6-phosphate + H2O + phosphoenolpyruvate <=> N-acetylneuraminate-9-phosphate + phosphate  (intracellular)
   Genes: PALO_RS09620

33. N-acetylmuramate 6-phosphate hydro-lyase (N-acetyl-D-glucosamine 6-phosphate forming) (MNXR393_i), EC 4.2.1.126
   (R)-lactate + N-acetyl-D-glucosamine 6-phosphate <=> N-acetyl-beta-muramate 6-phosphate + H2O  (intracellular)
   Genes: PALO_05235

34. alpha-L-arabinan arabinofuranohydrolase (MNXR14886_i), EC 3.2.1.55
   H2O + Arabinan <=> L-arabinopyranose + Arabinan  (intracellular)
   Genes: arfA or PALO_RS10765